One subsystem of KBase model GCF_000759475.1, a genome-scale metabolic model of Pantoea rwandensis: 7 reactions and 4 genes.
The model file names no subsystems; reactions are grouped by the subsystem or pathway that their identifiers have in BiGG, VMH, KEGG or MetaCyc, so a group may be only a fragment of its pathway.

reaction | equation | compartment | EC | gene rule | PMID
Undecaprenyl-diphosphate phosphohydrolase | H2O + Bactoprenyl diphosphate => Phosphate + 2 H+ + Undecaprenylphosphate | cytosol | 3.6.1.27 | LH22_RS05245 | -
UDPMurAc(oyl-L-Ala-D-gamma-Glu-L-Lys-D-Ala-D-Ala):undecaprenyl-phosphate phospho-N-acetylmuramoyl-pentapeptide-transferase | Undecaprenylphosphate + UDPMurAc(oyl-L-Ala-D-gamma-Glu-L-Lys-D-Ala-D-Ala) <=> UMP + MurAc(oyl-L-Ala-D-gamma-Glu-L-Lys-D-Ala-D-Ala)-diphospho- undecaprenol | cytosol | 2.7.8.13 | LH22_RS18365 | -
UDP-N-acetylmuramoyl-L-alanyl-gamma-D-glutamyl-meso-2,6-diaminopimeloyl-D-alanyl-D-alanine:undecaprenyl-phosphate phospho-N-acetylmuramoyl-pentapeptide-transferase | Undecaprenylphosphate + UDP-N-acetylmuramoyl-L-alanyl-D-glutamyl-6-carboxy-L-lysyl-D-alanyl- D-alanine <=> UMP + Undecaprenyl-diphospho-N-acetylmuramoyl-L-alanyl-D-glutamyl-meso-2-6-diaminopimeloyl-D-alanyl-D-alanine | cytosol | 2.7.8.13 | LH22_RS18365 | -
UDP-N-acetyl-D-glucosamine:undecaprenyl-diphospho-N-acetylmuramoyl-L-alanyl-gamma-D-glutamyl-meso-2,6-diaminopimeloyl-D-alanyl-D-alanine 4-beta-N-acetylglucosaminlytransferase | UDP-N-acetylglucosamine + Undecaprenyl-diphospho-N-acetylmuramoyl-L-alanyl-D-glutamyl-meso-2-6-diaminopimeloyl-D-alanyl-D-alanine <=> UDP + Undecaprenyl-diphospho-N-acetylmuramoyl--N-acetylglucosamine-L-ala-D-glu-meso-2-6-diaminopimeloyl-D-ala-D-ala | cytosol | 2.4.1.227 | LH22_RS18350 | -
Undecaprenyl-diphospho-N-acetylmuramoyl-(N-acetylglucosamine)- | ATP + NH3 + Undecaprenyl-diphospho-N-acetylmuramoyl--N-acetylglucosamine-L-ala-D-glu-meso-2-6-diaminopimeloyl-D-ala-D-ala => ADP + Phosphate + H+ + Undecaprenyl-diphospho-N-acetylmuramoyl-(N-acetylglucosamine)-L-alanyl-D-glutaminyl-meso-2,6-diaminopimeloyl-D-alanyl-D-alanine | cytosol | 6.3.1.2 | LH22_RS02510 | -
UDP-N-acetyl-D-glucosamine:N-acetyl-alpha-D-muramyl(oyl-L-Ala-gamma-D-Glu-L-Lys-D-Ala-D-Ala)-diphosphoundecaprenol 4-beta-N-acetylglucosaminlytransferase | UDP-N-acetylglucosamine + MurAc(oyl-L-Ala-D-gamma-Glu-L-Lys-D-Ala-D-Ala)-diphospho- undecaprenol <=> UDP + Undecaprenyl-diphospho-N-acetylmuramoyl-(N-acetylglucosamine)-L-alanyl-gamma-D-glutamyl-L-lysyl-D-alanyl-D-alanine | cytosol | 2.4.1.227 | LH22_RS18350 | -
Undecaprenyl-diphospho-N-acetylmuramoyl-(N-acetylglucosamine)-L-alanyl-gamma-D-glutamyl-L-lysyl-D-alanyl-D-alanine:ammonia ligase (ADP-forming) | ATP + NH3 + Undecaprenyl-diphospho-N-acetylmuramoyl-(N-acetylglucosamine)-L-alanyl-gamma-D-glutamyl-L-lysyl-D-alanyl-D-alanine => ADP + Phosphate + H+ + Undecaprenyl-diphospho-N-acetylmuramoyl-(N-acetylglucosamine)-L-alanyl-D-isoglutaminyl-L-lysyl-D-alanyl-D-alanine | cytosol | 6.3.5.- | LH22_RS02510 | -

Subsystem: Peptidoglycan biosynthesis